485.9947 (emmamglass/Bacterial_Pathogens_GENRE_Database): Vitamin B6 metabolism
Organism: Neisseria gonorrhoeae
12 reactions and 7 genes.
The model file names no subsystems; reactions are grouped by the subsystem or pathway that their identifiers have in BiGG, VMH, KEGG or MetaCyc, so a group may be only a fragment of its pathway.
Gene identifiers with a prefix, such as nmp:NMBB_1871, appear to be sequence matches in KEGG and can belong to other species.

1. O-Phospho-4-hydroxy-L-threonine:2-oxoglutarate aminotransferase, EC 2.6.1.52
   4-(Phosphonooxy)-threonine + 2-Oxoglutarate ⇌ 2-Oxo-3-hydroxy-4-phosphobutanoate + L-Glutamate  (cytosol)
   Genes: nmp:NMBB_1871

2. 4-phospho-D-erythronate:NAD+ 2-oxidoreductase, EC 1.1.1.290
   NAD + 4-Phosphoerythronate ⇌ 2-Oxo-3-hydroxy-4-phosphobutanoate + NADH + H+  (cytosol)

3. O-Phospho-4-hydroxy-L-threonine phospho-lyase (adding water), EC 4.2.3.1
   H2O + 4-(Phosphonooxy)-threonine → 4-Hydroxy-L-threonine + Phosphate  (cytosol)
   Genes: ngo:NGO0689

4. NAD-dependent threonine 4-phosphate dehydrogenase, EC 1.1.1.262
   NAD + 4-(Phosphonooxy)-threonine ⇌ 2-Amino-3-oxo-4-phosphonooxybutyrate + NADH + H+  (cytosol)
   Genes: ngk:NGK_2488

5. rxn05116
   H+ + 2-Amino-3-oxo-4-phosphonooxybutyrate → CO2 + 3-Amino-2-oxopropyl phosphate  (cytosol)
   Genes: ngk:NGK_2488

6. pyridoxine 5'-phosphate synthase, EC 2.6.99.2
   3-Amino-2-oxopropyl phosphate + 1-deoxy-D-xylulose5-phosphate → Pyridoxine phosphate + 2 H2O + Phosphate + H+  (cytosol)
   Genes: nmm:NMBM01240149_1641 or ctt:CtCNB1_0984

7. 1.4.3.5 (Plastidal)
   O2 + Pyridoxine phosphate → Pyridoxal phosphate + H2O2  (cytosol)
   Genes: ngo:NGO0658 or mpli:E1742_13285

8. 2.7.1.35 (Plastidal), EC 2.7.1.-
   ATP + Pyridoxol ⇌ ADP + H+ + Pyridoxine phosphate  (cytosol)

9. 1.4.3.5 (Plastidal)
   Pyridoxamine phosphate + H2O + O2 → NH3 + Pyridoxal phosphate + H2O2  (cytosol)
   Genes: ngo:NGO0658 or mpli:E1742_13285

10. Pyridoxine:oxygen oxidoreductase (deaminating), EC 1.1.3.12, 1.4.3.5
   Pyridoxol + O2 → Pyridoxal + H2O2  (cytosol)
   Genes: ngo:NGO0658 or mpli:E1742_13285

11. Pyridoxamine:oxygen oxidoreductase (deaminating), EC 1.4.3.5
   PM + H2O + O2 → NH3 + H2O2 + Pyridoxal  (cytosol)
   Genes: ngo:NGO0658 or mpli:E1742_13285

12. D-erythrose 4-phosphate:NAD+ oxidoreductase, EC 1.2.1.72
   H2O + NAD + D-Erythrose4-phosphate ⇌ 4-Phosphoerythronate + NADH + 2 H+  (cytosol)

Genes: nmp:NMBB_1871, nmm:NMBM01240149_1641, ctt:CtCNB1_0984, ngo:NGO0689, ngk:NGK_2488, ngo:NGO0658, mpli:E1742_13285